model_modified (SysBioChalmers/EnzymeConstrained_humanModels): Pantothenate and CoA biosynthesis
Organism: Homo sapiens
18 reactions and 13 genes.

- ATP + pantetheine => ADP + phosphopantetheine in the mitochondria. HMR_4715 (EC 2.7.1.33, 2.7.1.34), encoded by PANK3 or PANK2 or PANK1 or PANK4.
- ATP + phosphopantetheine => dephospho-CoA + PPi in the mitochondria. HMR_4734 (EC 2.7.7.3), encoded by COASY.
- ATP + dephospho-CoA => ADP + CoA in the mitochondria. HMR_4058 (EC 2.7.1.24), encoded by COASY.
- (R)-4-phosphopantothenoyl-cysteine + ADP <=> ATP + N-pantothenoylcysteine in the mitochondria. HMR_4731 (EC 2.7.1.33), encoded by PANK3 or PANK2 or PANK1 or PANK4.
- (R)-4-phosphopantothenoyl-cysteine => CO2 + phosphopantetheine in the mitochondria. HMR_4733 (EC 4.1.1.36), encoded by PPCDC.
- CoA + H2O => dephospho-CoA + Pi in the lysosome. HMR_7731 (EC 3.1.3.2), encoded by ACP2.
- ATP + dephospho-CoA => ADP + CoA in the cytosol. HMR_3871 (EC 2.7.1.24), encoded by COASY.
- [ACP] + H2O => apo-[ACP] + phosphopantetheine in the cytosol. HMR_4498 (EC 3.1.4.14), no gene assigned.
- apo-[ACP] + CoA => [ACP] + PAP in the cytosol. HMR_4500 (EC 2.7.8.-), encoded by AASDHPPT.
- ATP + phosphopantetheine <=> dephospho-CoA + PPi in the cytosol. HMR_4727 (EC 2.7.7.3), encoded by COASY.
- dephospho-CoA + H2O => AMP + phosphopantetheine in the cytosol. HMR_4732 (EC 3.6.1.9), encoded by ENPP3 or ENPP1.
- ATP + pantetheine => ADP + phosphopantetheine in the cytosol. HMR_4714 (EC 2.7.1.33, 2.7.1.34), encoded by PANK3 or PANK2 or PANK1 or PANK4.
- N-pantothenoylcysteine => CO2 + pantetheine in the cytosol. HMR_4716 (EC 4.1.1.30), encoded by GCDH.
- H2O + pantetheine <=> cysteamine + pantothenate in the cytosol. HMR_4717 (EC 3.5.1.92), encoded by VNN1.
- ATP + pantothenate => ADP + D-4-phosphopantothenate in the cytosol. HMR_4718 (EC 2.7.1.33), encoded by PANK3 or PANK2 or PANK1 or PANK4.
- CTP + cysteine + D-4-phosphopantothenate => (R)-4-phosphopantothenoyl-cysteine + CMP + PPi in the cytosol. HMR_4723 (EC 6.3.2.5), encoded by PPCS.
- (R)-4-phosphopantothenoyl-cysteine => CO2 + phosphopantetheine in the cytosol. HMR_4725 (EC 4.1.1.36), encoded by PPCDC.
- (R)-4-phosphopantothenoyl-cysteine + ADP <=> ATP + N-pantothenoylcysteine in the cytosol. HMR_4730 (EC 2.7.1.33), encoded by PANK3 or PANK2 or PANK1 or PANK4.